AGORA2 Salmonella enterica subsp enterica serovar Agona str 48 E 08: Purine synthesis
Organism: Salmonella enterica subsp enterica serovar Agona str 48 E 08
13 reactions and 13 genes.

- N6-(1,2-Dicarboxyethyl)-AMP ⇌ AMP + Fumarate in the cytosol. adenylsuccinate lyase (EC 4.3.2.2), encoded by (WP_000423763.1 or SA48_RS21460) or (SA48_RS21460 or WP_000423763.1).
- (S)-2-[5-Amino-1-(5-phospho-D-ribosyl)imidazole-4-carboxamido]succinate ⇌ 5-Amino-1-(5-Phospho-D-ribosyl)imidazole-4-carboxamide + Fumarate in the cytosol. adenylosuccinate lyase (EC 4.3.2.2), encoded by (SA48_RS21460 or WP_000423763.1) or (SA48_RS21460 or WP_000423763.1).
- 10-Formyltetrahydrofolate + 5-Amino-1-(5-Phospho-D-ribosyl)imidazole-4-carboxamide ⇌ 5-Formamido-1-(5-phospho-D-ribosyl)imidazole-4-carboxamide + 5,6,7,8-Tetrahydrofolate in the cytosol. Phosphoribosylaminoimidazolecarboxamide Formyltransferase (EC 2.1.2.3), encoded by 1265675.3.4707_12.peg.
- Water + IMP ⇌ 5-Formamido-1-(5-phospho-D-ribosyl)imidazole-4-carboxamide in the cytosol. IMP Cyclohydrolase (EC 2.1.2.3, 3.5.4.10), encoded by 1265675.3.4707_12.peg.
- L-glutamine + Water + 5-Phospho-alpha-D-ribose 1-diphosphate → L-glutamate + Diphosphate + 5-Phospho-beta-D-ribosylamine in the cytosol. Glutamine Phosphoribosyldiphosphate Amidotransferase (EC 2.4.2.14), encoded by 1265675.3.170.peg.
- ATP + Glycine + 5-Phospho-beta-D-ribosylamine → ADP + N1-(5-Phospho-D-ribosyl)glycinamide + proton + hydrogenphosphate in the cytosol. phosphoribosylglycinamide synthetase (EC 6.3.4.13), encoded by 1265675.3.4708.peg.
- 10-Formyltetrahydrofolate + N1-(5-Phospho-D-ribosyl)glycinamide → N2-Formyl-N1-(5-phospho-D-ribosyl)glycinamide + proton + 5,6,7,8-Tetrahydrofolate in the cytosol. phosphoribosylglycinamide formyltransferase, irreversible (EC 2.1.2.2), encoded by 1265675.3.2641_3.peg.
- ATP + N2-Formyl-N1-(5-phospho-D-ribosyl)glycinamide + L-glutamine + Water → ADP + 2-(Formamido)-N1-(5-phospho-D-ribosyl)acetamidine + L-glutamate + proton + hydrogenphosphate in the cytosol. Phosphoribosylformylglycinamidine Synthase (EC 6.3.5.3), encoded by 1265675.3.2712_5_6.peg or 1265675.3.2712_5_6.peg.
- ATP + 2-(Formamido)-N1-(5-phospho-D-ribosyl)acetamidine → ADP + 5-amino-1-(5-phospho-D-ribosyl)imidazole + 2 proton + hydrogenphosphate in the cytosol. phosphoribosylaminoimidazole synthase (EC 6.3.3.1), encoded by 1265675.3.2640_8.peg.
- 5-amino-1-(5-phospho-D-ribosyl)imidazole + ATP + Bicarbonate → 5-amino-1-(5-phospho-D-ribosyl)imidazole-4-carboxylate + ADP + proton + hydrogenphosphate in the cytosol. Phosphoribosylaminoimidazole carboxylase (EC 4.1.1.21), encoded by 1265675.3.515_15.peg.
- 5-amino-1-(5-phospho-D-ribosyl)imidazole-4-carboxylate + L-aspartate + ATP → (S)-2-[5-Amino-1-(5-phospho-D-ribosyl)imidazole-4-carboxamido]succinate + ADP + proton + hydrogenphosphate in the cytosol. phosphoribosylaminoimidazolesuccinocarboxamide synthase (EC 6.3.2.6), encoded by 1265675.3.2624_10.peg.
- ATP + Formate + N1-(5-Phospho-D-ribosyl)glycinamide → ADP + N2-Formyl-N1-(5-phospho-D-ribosyl)glycinamide + proton + hydrogenphosphate in the cytosol. GAR transformylase-T (EC 2.1.2.-), encoded by SA48_RS15900 or WP_000173431.1.
- ATP + Inosine → ADP + proton + IMP in the cytosol. Insosine Kinase (EC 2.7.1.73), encoded by SA48_RS09050.

Genes: WP_000423763.1, SA48_RS21460, 1265675.3.4707_12.peg, 1265675.3.515_15.peg, 1265675.3.2641_3.peg, SA48_RS15900, WP_000173431.1, 1265675.3.170.peg, SA48_RS09050, 1265675.3.4708.peg, 1265675.3.2640_8.peg, 1265675.3.2624_10.peg, 1265675.3.2712_5_6.peg